A KEGG organism pathway
Organism: Bradyrhizobium commune (Prokaryotes > Bacteria > Alphaproteobacteria > Bradyrhizobium) (part 3 of 3)
The steps and any description are KEGG's general ones. This genome's genes are matched to them by orthology.

Further reactions:
L-Homoserine <=> L-Aspartate 4-semialdehyde. L-Homoserine + NAD+ <=> L-Aspartate 4-semialdehyde + NADH + H+ (R01773, EC 1.1.1.3). Catalysed by homoserine dehydrogenase: IC761_19510.
L-Homoserine <=> L-Aspartate 4-semialdehyde. L-Homoserine + NADP+ <=> L-Aspartate 4-semialdehyde + NADPH + H+ (R01775, EC 1.1.1.3). Catalysed by homoserine dehydrogenase: IC761_19510.
L-Homoserine <=> O-Succinyl-L-homoserine. Succinyl-CoA + L-Homoserine <=> CoA + O-Succinyl-L-homoserine (R01777, EC 2.3.1.46). Catalysed by homoserine O-acetyltransferase/O-succinyltransferase: IC761_32940, IC761_33400; homoserine O-succinyltransferase/O-acetyltransferase: IC761_02790.
3-Hydroxy-9,10-secoandrosta-1,3,5(10)-triene-9,17-dione <=> 3,4-Dihydroxy-9,10-secoandrosta-1,3,5(10)-triene-9,17-dione. 3-Hydroxy-9,10-secoandrosta-1,3,5(10)-triene-9,17-dione + Reduced FMN + Oxygen <=> 3,4-Dihydroxy-9,10-secoandrosta-1,3,5(10)-triene-9,17-dione + FMN + H2O (R09819, EC 1.14.14.12). Catalysed by 3-hydroxy-9,10-secoandrosta-1,3,5(10)-triene-9,17-dione monooxygenase: IC761_11260.
2-Dehydro-3-deoxy-L-rhamnonate <=> 2,4-Diketo-3-deoxy-L-fuconate. 2-Dehydro-3-deoxy-L-rhamnonate + NAD+ <=> 2,4-Diketo-3-deoxy-L-fuconate + NADH + H+ (R11339, EC 1.1.1.401). Catalysed by 2-dehydro-3-deoxy-L-rhamnonate dehydrogenase (NAD+): IC761_21595.
Cyclohexanone <=> epsilon-Caprolactone. Cyclohexanone + Oxygen + NADPH + H+ <=> epsilon-Caprolactone + NADP+ + H2O (R02231, EC 1.14.13.22). Catalysed by cyclohexanone monooxygenase: IC761_24710.
epsilon-Caprolactone <=> 6-Hydroxyhexanoic acid. epsilon-Caprolactone + H2O <=> 6-Hydroxyhexanoic acid (R03751, EC 3.1.1.17). Catalysed by gluconolactonase: IC761_08445, IC761_09835, IC761_24620, IC761_25235.
N-Succinyl-LL-2,6-diaminoheptanedioate <=> LL-2,6-Diaminoheptanedioate. N-Succinyl-LL-2,6-diaminoheptanedioate + H2O <=> Succinate + LL-2,6-Diaminoheptanedioate (R02734, EC 3.5.1.18). Catalysed by succinyl-diaminopimelate desuccinylase: dapE (IC761_04135).
LL-2,6-Diaminoheptanedioate <=> meso-2,6-Diaminoheptanedioate (R02735, EC 5.1.1.7). Catalysed by diaminopimelate epimerase: IC761_01785.
meso-2,6-Diaminoheptanedioate <=> L-Lysine. meso-2,6-Diaminoheptanedioate <=> L-Lysine + CO2 (R00451, EC 4.1.1.20). Catalysed by diaminopimelate decarboxylase: lysA (IC761_33030).
Vanillate <=> 3,4-Dihydroxybenzoate. Vanillate + Oxygen + NADH + H+ <=> 3,4-Dihydroxybenzoate + NAD+ + H2O + Formaldehyde (R05274, EC 1.14.13.82). Catalysed by vanillate monooxygenase: IC761_27405; vanillate monooxygenase ferredoxin subunit: IC761_03195, IC761_27395.
L-Fuculose 1-phosphate <=> (S)-Lactaldehyde + Glycerone phosphate. L-Fuculose 1-phosphate <=> Glycerone phosphate + (S)-Lactaldehyde (R02262, EC 4.1.2.17). Catalysed by L-fuculose-phosphate aldolase: IC761_10650.
2-Hydroxycyclohexan-1-one <=> 1-Oxa-2-oxo-3-hydroxycycloheptane. NADPH + 2-Hydroxycyclohexan-1-one + H+ + Oxygen <=> NADP+ + 1-Oxa-2-oxo-3-hydroxycycloheptane + H2O (R06622, EC 1.14.13.22). Catalysed by cyclohexanone monooxygenase: IC761_24710.
2-Carboxy-2,5-dihydro-5-oxofuran-2-acetate <=> 3-Carboxy-cis,cis-muconate (R03307, EC 5.5.1.2). Catalysed by 3-carboxy-cis,cis-muconate cycloisomerase: IC761_13280, pcaB (IC761_33830).
2-Carboxy-2,5-dihydro-5-oxofuran-2-acetate <=> 2-Oxo-2,3-dihydrofuran-5-acetate. 2-Carboxy-2,5-dihydro-5-oxofuran-2-acetate <=> 2-Oxo-2,3-dihydrofuran-5-acetate + CO2 (R03470, EC 4.1.1.44). Catalysed by 4-carboxymuconolactone decarboxylase: IC761_02820, IC761_13265, IC761_26045, IC761_33015, IC761_34910.
Geranoyl-CoA <=> 3-(4-Methylpent-3-en-1-yl)pent-2-enedioyl-CoA. ATP + Geranoyl-CoA + HCO3- <=> ADP + Orthophosphate + 3-(4-Methylpent-3-en-1-yl)pent-2-enedioyl-CoA (R03494, EC 6.4.1.5). Catalysed by geranyl-CoA carboxylase alpha subunit: IC761_35065; geranyl-CoA carboxylase beta subunit: IC761_35070.
3-Hydroxy-3-(4-methylpent-3-en-1-yl)glutaryl-CoA <=> 7-Methyl-3-oxo-6-octenoyl-CoA. 3-Hydroxy-3-(4-methylpent-3-en-1-yl)glutaryl-CoA <=> 7-Methyl-3-oxo-6-octenoyl-CoA + Acetate (R08090, EC 4.1.3.4). Catalysed by hydroxymethylglutaryl-CoA lyase: IC761_00720, IC761_18730.
(2E)-5-Methylhexa-2,4-dienoyl-CoA <=> 3-Hydroxy-5-methylhex-4-enoyl-CoA. (2E)-5-Methylhexa-2,4-dienoyl-CoA + H2O <=> 3-Hydroxy-5-methylhex-4-enoyl-CoA (R08093, EC 4.2.1.17). Catalysed by enoyl-CoA hydratase: IC761_24260; 3-hydroxyacyl-CoA dehydrogenase / enoyl-CoA hydratase / 3-hydroxybutyryl-CoA epimerase: IC761_27185, IC761_34140.
3-Hydroxy-5-methylhex-4-enoyl-CoA <=> 5-Methyl-3-oxo-4-hexenoyl-CoA. 3-Hydroxy-5-methylhex-4-enoyl-CoA + NAD+ <=> 5-Methyl-3-oxo-4-hexenoyl-CoA + NADH + H+ (R08094, EC 1.1.1.35). Catalysed by 3-hydroxyacyl-CoA dehydrogenase / enoyl-CoA hydratase / 3-hydroxybutyryl-CoA epimerase: IC761_27185, IC761_34140.
(S)-Mandelate <=> (R)-Mandelate (R03791, EC 5.1.2.2). Catalysed by mandelate racemase: IC761_32365.
4-Hydroxyphenylglyoxylate <=> 4-Hydroxybenzaldehyde. 4-Hydroxyphenylglyoxylate <=> 4-Hydroxybenzaldehyde + CO2 (R02672, EC 4.1.1.7). Catalysed by benzoylformate decarboxylase: IC761_29030, IC761_30005, IC761_32200.
(S)-4-Hydroxymandelate <=> (R)-4-Hydroxymandelate (R04161, EC 5.1.2.2). Catalysed by mandelate racemase: IC761_32365.
2-Chloromaleylacetate <=> 2-Maleylacetate. 2-Chloromaleylacetate + NADH <=> 2-Maleylacetate + NAD+ + Cl- (R05355, EC 1.3.1.32). Catalysed by maleylacetate reductase: IC761_17715, IC761_35030.
O-Phospho-L-serine <=> 3-Phosphonooxypyruvate. O-Phospho-L-serine + 2-Oxoglutarate <=> 3-Phosphonooxypyruvate + L-Glutamate (R04173, EC 2.6.1.52). Catalysed by phosphoserine aminotransferase: IC761_31110.
2,3,4,5-Tetrahydrodipicolinate <=> (2S,4S)-4-Hydroxy-2,3,4,5-tetrahydrodipicolinate. 2,3,4,5-Tetrahydrodipicolinate + NAD+ + H2O <=> (2S,4S)-4-Hydroxy-2,3,4,5-tetrahydrodipicolinate + NADH + H+ (R04198, EC 1.17.1.8). Catalysed by 4-hydroxy-tetrahydrodipicolinate reductase: IC761_00780.
2,3,4,5-Tetrahydrodipicolinate <=> (2S,4S)-4-Hydroxy-2,3,4,5-tetrahydrodipicolinate. 2,3,4,5-Tetrahydrodipicolinate + NADP+ + H2O <=> (2S,4S)-4-Hydroxy-2,3,4,5-tetrahydrodipicolinate + NADPH + H+ (R04199, EC 1.17.1.8). Catalysed by 4-hydroxy-tetrahydrodipicolinate reductase: IC761_00780.
3-Chloro-cis,cis-muconate <=> Protoanemonin. 3-Chloro-cis,cis-muconate <=> Protoanemonin + Hydrochloric acid + CO2 (R05390, EC 5.5.1.1). Catalysed by muconate cycloisomerase: IC761_03415, IC761_04060.
Protoanemonin <=> cis-Acetylacrylate. Protoanemonin + H2O <=> cis-Acetylacrylate (R05510, EC 3.1.1.45). Catalysed by carboxymethylenebutenolidase: IC761_03360, IC761_07655, IC761_14170, IC761_26835, IC761_31375, IC761_35715.
2-Pyrone-4,6-dicarboxylate <=> (1E)-4-Oxobut-1-ene-1,2,4-tricarboxylate. 2-Pyrone-4,6-dicarboxylate + H2O <=> (1E)-4-Oxobut-1-ene-1,2,4-tricarboxylate (R04277, EC 3.1.1.57). Catalysed by 2-pyrone-4,6-dicarboxylate lactonase: IC761_21855, IC761_21860.
2-Bromomaleylacetate <=> 2-Maleylacetate. 2-Bromomaleylacetate + NADH + H+ <=> 2-Maleylacetate + NAD+ + Bromide (R07781, EC 1.3.1.32). Catalysed by maleylacetate reductase: IC761_17715, IC761_35030.
2,3,4,5-Tetrahydrodipicolinate <=> N-Succinyl-2-L-amino-6-oxoheptanedioate. Succinyl-CoA + 2,3,4,5-Tetrahydrodipicolinate + H2O <=> CoA + N-Succinyl-2-L-amino-6-oxoheptanedioate (R04365, EC 2.3.1.117). Catalysed by 2,3,4,5-tetrahydropyridine-2,6-dicarboxylate N-succinyltransferase: dapD (IC761_04145).
N-Succinyl-LL-2,6-diaminoheptanedioate <=> N-Succinyl-2-L-amino-6-oxoheptanedioate. N-Succinyl-LL-2,6-diaminoheptanedioate + 2-Oxoglutarate <=> N-Succinyl-2-L-amino-6-oxoheptanedioate + L-Glutamate (R04475, EC 2.6.1.17). Catalysed by acetylornithine/N-succinyldiaminopimelate aminotransferase: IC761_17955, IC761_34535; N-succinyldiaminopimelate aminotransferase: IC761_01110, IC761_22095.
cis-4-Carboxymethylenebut-2-en-4-olide <=> 2-Maleylacetate. cis-4-Carboxymethylenebut-2-en-4-olide + H2O <=> 2-Maleylacetate (R03893, EC 3.1.1.45). Catalysed by carboxymethylenebutenolidase: IC761_03360, IC761_07655, IC761_14170, IC761_26835, IC761_31375, IC761_35715.
3-Sulfocatechol <=> 2-Hydroxymuconate. 3-Sulfocatechol + Oxygen + H2O <=> 2-Hydroxymuconate + Sulfite (R07795, EC 1.13.11.2). Catalysed by catechol 2,3-dioxygenase: IC761_29195, IC761_34915.
Ethanol <=> Acetaldehyde. Ethanol + 2 Ferricytochrome c <=> 2 Ferrocytochrome c + Acetaldehyde + 2 H+ (R05198, EC 1.1.2.8). Catalysed by alcohol dehydrogenase (cytochrome c): IC761_10470.
Parathion <=> Paraoxon. Parathion + [Reduced NADPH---hemoprotein reductase] + Oxygen <=> Paraoxon + [Oxidized NADPH---hemoprotein reductase] + Sulfur + H2O (R05259, EC 1.14.14.1). Catalysed by cytochrome P450 / NADPH-cytochrome P450 reductase: IC761_24985.
1,2-Dichloroethane <=> 2-Chloroethanol. 1,2-Dichloroethane + H2O <=> 2-Chloroethanol + Hydrochloric acid (R05284, EC 3.8.1.5). Catalysed by haloalkane dehalogenase: IC761_14350.
2-Chloroethanol <=> Chloroacetaldehyde. 2-Chloroethanol + 2 Ferricytochrome c <=> Chloroacetaldehyde + 2 Ferrocytochrome c + 2 H+ (R05285, EC 1.1.2.8). Catalysed by alcohol dehydrogenase (cytochrome c): IC761_10470.
Chloroacetaldehyde <=> Chloroacetic acid. Chloroacetaldehyde + NAD+ + H2O <=> Chloroacetic acid + NADH + H+ (R05286, EC 1.2.1.3). Catalysed by aldehyde dehydrogenase (NAD+): IC761_22250, IC761_25245, IC761_32220.
Chloroacetic acid <=> Glycolate. Chloroacetic acid + H2O <=> Glycolate + Hydrochloric acid (R05287, EC 3.8.1.2, 3.8.1.3). Catalysed by 2-haloacid dehalogenase: IC761_19500, IC761_31980; haloacetate dehalogenase: IC761_31635.
4-Methylmuconolactone <=> 3-Methyl-cis,cis-hexadienedioate (R05300, EC 5.5.1.1). Catalysed by muconate cycloisomerase: IC761_03415, IC761_04060.
trans-1,3-Dichloropropene <=> trans-3-Chloro-2-propene-1-ol. trans-1,3-Dichloropropene + H2O <=> trans-3-Chloro-2-propene-1-ol + Hydrochloric acid (R05367, EC 3.8.1.5). Catalysed by haloalkane dehalogenase: IC761_14350.
trans-3-Chloro-2-propene-1-ol <=> trans-3-Chloroallyl aldehyde. trans-3-Chloro-2-propene-1-ol + NAD+ <=> trans-3-Chloroallyl aldehyde + NADH + H+ (R05233, EC 1.1.1.1). Catalysed by S-(hydroxymethyl)glutathione dehydrogenase / alcohol dehydrogenase: IC761_10430, IC761_33585; alcohol dehydrogenase, propanol-preferring: IC761_20755, IC761_25385.
trans-3-Chloroallyl aldehyde <=> trans-3-Chloroacrylic acid. trans-3-Chloroallyl aldehyde + H2O <=> trans-3-Chloroacrylic acid + 2 H+ (R05237, EC 1.2.1.3). Catalysed by aldehyde dehydrogenase (NAD+): IC761_22250, IC761_25245, IC761_32220.
cis-1,3-Dichloropropene <=> cis-3-Chloro-2-propene-1-ol. cis-1,3-Dichloropropene + H2O <=> cis-3-Chloro-2-propene-1-ol + Hydrochloric acid (R05368, EC 3.8.1.5). Catalysed by haloalkane dehalogenase: IC761_14350.
cis-3-Chloro-2-propene-1-ol <=> cis-3-Chloroallyl aldehyde. cis-3-Chloro-2-propene-1-ol + NAD+ <=> cis-3-Chloroallyl aldehyde + NADH + H+ (R05234, EC 1.1.1.1). Catalysed by S-(hydroxymethyl)glutathione dehydrogenase / alcohol dehydrogenase: IC761_10430, IC761_33585; alcohol dehydrogenase, propanol-preferring: IC761_20755, IC761_25385.
cis-3-Chloroallyl aldehyde <=> cis-3-Chloroacrylic acid. cis-3-Chloroallyl aldehyde + H2O <=> cis-3-Chloroacrylic acid + 2 H+ (R05238, EC 1.2.1.3). Catalysed by aldehyde dehydrogenase (NAD+): IC761_22250, IC761_25245, IC761_32220.
1,3,4,6-Tetrachloro-1,4-cyclohexadiene <=> 2,4,5-Trichloro-2,5-cyclohexadiene-1-ol. 1,3,4,6-Tetrachloro-1,4-cyclohexadiene + H2O <=> 2,4,5-Trichloro-2,5-cyclohexadiene-1-ol + Hydrochloric acid (R05369, EC 3.8.1.5). Catalysed by haloalkane dehalogenase: IC761_14350.
2,4,5-Trichloro-2,5-cyclohexadiene-1-ol <=> 2,5-Dichloro-2,5-cyclohexadiene-1,4-diol. 2,4,5-Trichloro-2,5-cyclohexadiene-1-ol + H2O <=> 2,5-Dichloro-2,5-cyclohexadiene-1,4-diol + Hydrochloric acid (R05370, EC 3.8.1.5). Catalysed by haloalkane dehalogenase: IC761_14350.
Hydroxylaminobenzene <=> 2-Aminophenol. 2-Aminophenol <=> Hydroxylaminobenzene (R05383, EC 5.4.4.1). Catalysed by (hydroxyamino)benzene mutase: IC761_18870.
2,4-Dichlorophenoxyacetate <=> 2,4-Dichlorophenol. 2,4-Dichlorophenoxyacetate + 2-Oxoglutarate + Oxygen <=> 2,4-Dichlorophenol + Glyoxylate + Succinate + CO2 (R05419, EC 1.14.11.-). Catalysed by 2,4-dichlorophenoxyacetate dioxygenase: IC761_05520.
3-Vinylcatechol <=> 2-Hydroxy-6-oxoocta-2,4,7-trienoate. 3-Vinylcatechol + Oxygen <=> 2-Hydroxy-6-oxoocta-2,4,7-trienoate (R05404, EC 1.13.11.2). Catalysed by catechol 2,3-dioxygenase: IC761_29195, IC761_34915.
3-(3-Hydroxyphenyl)propanoic acid <=> 3-(2,3-Dihydroxyphenyl)propanoate. 3-(3-Hydroxyphenyl)propanoic acid + Oxygen + NADH + H+ <=> 3-(2,3-Dihydroxyphenyl)propanoate + H2O + NAD+ (R06786, EC 1.14.13.127). Catalysed by 3-(3-hydroxy-phenyl)propionate hydroxylase: IC761_02545.
Phenylpropanoate <=> cis-3-(Carboxy-ethyl)-3,5-cyclo-hexadiene-1,2-diol. Phenylpropanoate + Oxygen + NADH + H+ <=> cis-3-(Carboxy-ethyl)-3,5-cyclo-hexadiene-1,2-diol + NAD+ (R06782, EC 1.14.12.19). Catalysed by 3-phenylpropionate/trans-cinnamate dioxygenase ferredoxin reductase component: IC761_25185.
4-Chlorophenoxyacetate <=> 4-Chlorophenol. 4-Chlorophenoxyacetate + 2-Oxoglutarate + Oxygen <=> 4-Chlorophenol + Glyoxylate + Succinate + CO2 (R05493, EC 1.14.11.-). Catalysed by 2,4-dichlorophenoxyacetate dioxygenase: IC761_05520.
4-Chlorocatechol <=> 3-Chloro-cis,cis-muconate. 4-Chlorocatechol + Oxygen <=> 3-Chloro-cis,cis-muconate (R04258, EC 1.13.11.1). Catalysed by catechol 1,2-dioxygenase: catA, IC761_35380.
4-Chlorocatechol <=> 5-Chloro-2-hydroxymuconic semialdehyde. 4-Chlorocatechol + Oxygen <=> 5-Chloro-2-hydroxymuconic semialdehyde (R05406, EC 1.13.11.2). Catalysed by catechol 2,3-dioxygenase: IC761_29195, IC761_34915.
cis-2-Chloro-4-carboxymethylenebut-2-en-1,4-olide <=> 2-Chloromaleylacetate. cis-2-Chloro-4-carboxymethylenebut-2-en-1,4-olide + H2O <=> 2-Chloromaleylacetate (R05511, EC 3.1.1.45). Catalysed by carboxymethylenebutenolidase: IC761_03360, IC761_07655, IC761_14170, IC761_26835, IC761_31375, IC761_35715.
trans-4-Carboxymethylenebut-2-en-4-olide <=> 2-Maleylacetate. trans-4-Carboxymethylenebut-2-en-4-olide + H2O <=> 2-Maleylacetate (R06838, EC 3.1.1.45). Catalysed by carboxymethylenebutenolidase: IC761_03360, IC761_07655, IC761_14170, IC761_26835, IC761_31375, IC761_35715.
Cyanuric acid <=> 1-Carboxybiuret. Cyanuric acid + H2O <=> 1-Carboxybiuret (R12332, EC 3.5.2.15). Catalysed by cyanuric acid amidohydrolase: IC761_22630, IC761_29235.
1-Carboxybiuret <=> Urea-1,3-dicarboxylate. 1-Carboxybiuret + H2O <=> Urea-1,3-dicarboxylate + Ammonia (R12333, EC 3.5.1.131). Catalysed by 1-carboxybiuret hydrolase: IC761_34810.
Urea-1-carboxylate <=> CO2. Urea-1-carboxylate + H2O <=> 2 CO2 + 2 Ammonia (R00005, EC 3.5.1.54). Catalysed by allophanate hydrolase: atzF (IC761_12620), atzF (IC761_34795).
Biuret <=> Urea-1-carboxylate. Biuret + H2O <=> Urea-1-carboxylate + Ammonia (R05563, EC 3.5.1.84). Catalysed by biuret amidohydrolase: IC761_10750.
Ferulate <=> Feruloyl-CoA. Ferulate + CoA + ATP <=> Feruloyl-CoA + Products of ATP breakdown (R05744, EC 6.2.1.34). Catalysed by trans-feruloyl-CoA synthase: IC761_32795, IC761_33310, IC761_34785.
N-Cyclohexylformamide <=> Cyclohexyl isocyanide. N-Cyclohexylformamide <=> Cyclohexyl isocyanide + H2O (R05771, EC 4.2.1.103). Catalysed by cyclohexyl-isocyanide hydratase: IC761_19915, IC761_28065.
(R)-Limonene <=> Limonene-1,2-epoxide. (R)-Limonene + NADH + Oxygen + H+ <=> Limonene-1,2-epoxide + NAD+ + H2O (R06398, EC 1.14.13.107). Catalysed by limonene 1,2-monooxygenase: IC761_35520.
2,5-Dichloro-carboxymethylenebut-2-en-4-olide <=> 2,5-Dichloro-4-oxohex-2-enedioate. 2,5-Dichloro-carboxymethylenebut-2-en-4-olide + H2O <=> 2,5-Dichloro-4-oxohex-2-enedioate (R06835, EC 3.1.1.45). Catalysed by carboxymethylenebutenolidase: IC761_03360, IC761_07655, IC761_14170, IC761_26835, IC761_31375, IC761_35715.
2,5-Dichloro-4-oxohex-2-enedioate <=> 2-Chloro-3-oxoadipate. 2,5-Dichloro-4-oxohex-2-enedioate + 2 NADH + 2 H+ <=> 2-Chloro-3-oxoadipate + Hydrochloric acid + 2 NAD+ (R06848, EC 1.3.1.32). Catalysed by maleylacetate reductase: IC761_17715, IC761_35030.
4'-Hydroxyacetophenone <=> 4-Hydroxyphenyl acetate. 4'-Hydroxyacetophenone + NADPH + H+ + Oxygen <=> 4-Hydroxyphenyl acetate + NADP+ + H2O (R06892, EC 1.14.13.84). Catalysed by 4-hydroxyacetophenone monooxygenase: IC761_23575.
1-Hydroxymethylnaphthalene <=> 1-Naphthaldehyde. 1-Hydroxymethylnaphthalene + NAD+ <=> 1-Naphthaldehyde + NADH + H+ (R06917, EC 1.1.1.1). Catalysed by S-(hydroxymethyl)glutathione dehydrogenase / alcohol dehydrogenase: IC761_10430, IC761_33585; alcohol dehydrogenase, propanol-preferring: IC761_20755, IC761_25385.
(2-Naphthyl)methanol <=> 2-Naphthaldehyde. (2-Naphthyl)methanol + NAD+ <=> 2-Naphthaldehyde + NADH + H+ (R06927, EC 1.1.1.1). Catalysed by S-(hydroxymethyl)glutathione dehydrogenase / alcohol dehydrogenase: IC761_10430, IC761_33585; alcohol dehydrogenase, propanol-preferring: IC761_20755, IC761_25385.
Phenylacetonitrile <=> 2-Phenylacetamide. Phenylacetonitrile + H2O <=> 2-Phenylacetamide (R07854, EC 4.2.1.84). Catalysed by nitrile hydratase subunit alpha: nthA; nitrile hydratase subunit beta: nthB.
2-Phenylacetamide <=> Phenylacetic acid. 2-Phenylacetamide + H2O <=> Phenylacetic acid + Ammonia (R02540, EC 3.5.1.4). Catalysed by amidase: IC761_02775, IC761_02975, IC761_08270, IC761_10800, IC761_24820, IC761_29240, IC761_33580, IC761_35150.
Phenylacetonitrile <=> Phenylacetic acid. Phenylacetonitrile + 2 H2O <=> Phenylacetic acid + Ammonia (R07855, EC 3.5.5.1). Catalysed by nitrilase: IC761_05495, IC761_15565.
alpha-Oxo-benzeneacetic acid <=> Benzaldehyde. alpha-Oxo-benzeneacetic acid <=> Benzaldehyde + CO2 (R01764, EC 4.1.1.7). Catalysed by benzoylformate decarboxylase: IC761_29030, IC761_30005, IC761_32200.
beta-1,2,3,4,5,6-Hexachlorocyclohexane <=> beta-2,3,4,5,6-Pentachlorocyclohexanol. beta-1,2,3,4,5,6-Hexachlorocyclohexane + H2O <=> beta-2,3,4,5,6-Pentachlorocyclohexanol + Hydrochloric acid (R07669, EC 3.8.1.5). Catalysed by haloalkane dehalogenase: IC761_14350.
beta-2,3,4,5,6-Pentachlorocyclohexanol <=> beta-2,3,5,6-Tetrachloro-1,4-cyclohexanediol. beta-2,3,4,5,6-Pentachlorocyclohexanol + H2O <=> beta-2,3,5,6-Tetrachloro-1,4-cyclohexanediol + Hydrochloric acid (R07670, EC 3.8.1.5). Catalysed by haloalkane dehalogenase: IC761_14350.
Bromoxynil <=> 3,5-Dibromo-4-hydroxybenzamide. Bromoxynil + H2O <=> 3,5-Dibromo-4-hydroxybenzamide (R07780, EC 4.2.1.84). Catalysed by nitrile hydratase subunit alpha: nthA; nitrile hydratase subunit beta: nthB.
3-Hydroxy-5-oxohexanoate <=> 3-Hydroxy-5-oxohexanoyl-CoA. 3-Hydroxy-5-oxohexanoate + Acetyl-CoA <=> 3-Hydroxy-5-oxohexanoyl-CoA + Acetate (R07832, EC 2.8.3.8). Catalysed by acetate CoA/acetoacetate CoA-transferase alpha subunit: IC761_10195; acetate CoA/acetoacetate CoA-transferase beta subunit: IC761_10190.
Thiobenzamide <=> Thiobenzamide S-oxide. Thiobenzamide + Oxygen + NADPH + H+ <=> Thiobenzamide S-oxide + NADP+ + H2O (R07836, EC 1.14.13.-). Catalysed by monooxygenase: IC761_11930.
Thiobenzamide S-oxide <=> Thiobenzamide S,S-dioxide. Thiobenzamide S-oxide + NADPH + H+ + Oxygen <=> Thiobenzamide S,S-dioxide + NADP+ + H2O (R07837, EC 1.14.13.-). Catalysed by monooxygenase: IC761_11930.
Benzonitrile <=> Benzoate. Benzonitrile + 2 H2O <=> Benzoate + Ammonia (R05591, EC 3.5.5.1). Catalysed by nitrilase: IC761_05495, IC761_15565.
Benzonitrile <=> Benzamide. Benzonitrile + H2O <=> Benzamide (R05596, EC 4.2.1.84). Catalysed by nitrile hydratase subunit alpha: nthA; nitrile hydratase subunit beta: nthB.
Benzamide <=> Benzoate. Benzamide + H2O <=> Benzoate + Ammonia (R05590, EC 3.5.1.4). Catalysed by amidase: IC761_02775, IC761_02975, IC761_08270, IC761_10800, IC761_24820, IC761_29240, IC761_33580, IC761_35150.
Trinitrotoluene <=> 4-Hydroxylamino-2,6-dinitrotoluene. Trinitrotoluene + 2 NADPH + 2 H+ <=> 4-Hydroxylamino-2,6-dinitrotoluene + 2 NADP+ + H2O (R08014, EC 1.-.-.-). Catalysed by N-ethylmaleimide reductase: IC761_27100, IC761_31970, IC761_32215, IC761_35440.
Trinitrotoluene <=> 4-Hydroxylamino-2,6-dinitrotoluene. Trinitrotoluene + 2 NADH + 2 H+ <=> 4-Hydroxylamino-2,6-dinitrotoluene + 2 NAD+ + H2O (R08017, EC 1.-.-.-). Catalysed by N-ethylmaleimide reductase: IC761_27100, IC761_31970, IC761_32215, IC761_35440.
Trinitrotoluene <=> 2-Hydroxylamino-4,6-dinitrotoluene. Trinitrotoluene + 2 NADH + 2 H+ <=> 2-Hydroxylamino-4,6-dinitrotoluene + 2 NAD+ + H2O (R08042, EC 1.-.-.-). Catalysed by N-ethylmaleimide reductase: IC761_27100, IC761_31970, IC761_32215, IC761_35440.
Citronellyl-CoA <=> Geranoyl-CoA. Citronellyl-CoA + Acceptor <=> Geranoyl-CoA + Reduced acceptor (R08089, EC 1.3.99.-). Catalysed by citronellyl-CoA dehydrogenase: IC761_35090.
3-Fluorocatechol <=> 2-Fluoro-cis,cis-muconate. 3-Fluorocatechol + Oxygen <=> 2-Fluoro-cis,cis-muconate (R08114, EC 1.13.11.1). Catalysed by catechol 1,2-dioxygenase: catA, IC761_35380.
5-Fluoromuconolactone <=> 2-Maleylacetate. 5-Fluoromuconolactone + H2O <=> 2-Maleylacetate + Hydrofluoric acid (R08120, EC 3.1.1.45). Catalysed by carboxymethylenebutenolidase: IC761_03360, IC761_07655, IC761_14170, IC761_26835, IC761_31375, IC761_35715.
4-Fluorocatechol <=> 3-Fluoro-cis,cis-muconate. 4-Fluorocatechol + Oxygen <=> 3-Fluoro-cis,cis-muconate (R08115, EC 1.13.11.1). Catalysed by catechol 1,2-dioxygenase: catA, IC761_35380.
3-Fluoro-cis,cis-muconate <=> 4-Fluoromuconolactone (R08116, EC 5.5.1.1). Catalysed by muconate cycloisomerase: IC761_03415, IC761_04060.
4-Fluoromuconolactone <=> 2-Maleylacetate. 4-Fluoromuconolactone + H2O <=> 2-Maleylacetate + Hydrofluoric acid (R08121, EC 3.1.1.45). Catalysed by carboxymethylenebutenolidase: IC761_03360, IC761_07655, IC761_14170, IC761_26835, IC761_31375, IC761_35715.
L-Fucose <=> L-Fucono-1,5-lactone. L-Fucose + NAD+ <=> L-Fucono-1,5-lactone + NADH + H+ (R08926, EC 1.1.1.122). Catalysed by D-threo-aldose 1-dehydrogenase: IC761_34295.
L-Fucono-1,5-lactone <=> L-Fuconate. L-Fucono-1,5-lactone + H2O <=> L-Fuconate (R10689, EC 3.1.1.120). Catalysed by L-fucono-1,5-lactonase: IC761_34290.
2-Dehydro-3-deoxy-L-fuconate <=> 2,4-Diketo-3-deoxy-L-fuconate. 2-Dehydro-3-deoxy-L-fuconate + NAD+ <=> 2,4-Diketo-3-deoxy-L-fuconate + NADH + H+ (R10690, EC 1.1.1.434). Catalysed by 2-dehydro-3-deoxy-L-fuconate 4-dehydrogenase: IC761_21590.
Tetrachlorocatechol <=> Tetrachloro-cis,cis-muconate. Tetrachlorocatechol + Oxygen <=> Tetrachloro-cis,cis-muconate (R09134, EC 1.13.11.1). Catalysed by catechol 1,2-dioxygenase: catA, IC761_35380.
2,3,5-Trichlorodienelactone <=> 2,3,5-Trichloromaleylacetate. 2,3,5-Trichlorodienelactone + H2O <=> 2,3,5-Trichloromaleylacetate (R09136, EC 3.1.1.45). Catalysed by carboxymethylenebutenolidase: IC761_03360, IC761_07655, IC761_14170, IC761_26835, IC761_31375, IC761_35715.
2,3,5-Trichloromaleylacetate <=> 2,4-Dichloro-3-oxoadipate. 2,3,5-Trichloromaleylacetate + 2 NADH + 2 H+ <=> 2,4-Dichloro-3-oxoadipate + 2 NAD+ + Hydrochloric acid (R09137, EC 1.3.1.32). Catalysed by maleylacetate reductase: IC761_17715, IC761_35030.
2,3,5-Trichloromaleylacetate <=> 2,4-Dichloro-3-oxoadipate. 2,3,5-Trichloromaleylacetate + 2 NADPH + 2 H+ <=> 2,4-Dichloro-3-oxoadipate + 2 NADP+ + Hydrochloric acid (R09138, EC 1.3.1.32). Catalysed by maleylacetate reductase: IC761_17715, IC761_35030.
3-Chloro-2-methyldienelactone <=> 3-Chloro-2-methylmaleylacetate. 3-Chloro-2-methyldienelactone + H2O <=> 3-Chloro-2-methylmaleylacetate (R09220, EC 3.1.1.45). Catalysed by carboxymethylenebutenolidase: IC761_03360, IC761_07655, IC761_14170, IC761_26835, IC761_31375, IC761_35715.
2-Chloro-5-methyl-cis-dienelactone <=> 2-Chloro-5-methylmaleylacetate. 2-Chloro-5-methyl-cis-dienelactone + H2O <=> 2-Chloro-5-methylmaleylacetate (R09222, EC 3.1.1.45). Catalysed by carboxymethylenebutenolidase: IC761_03360, IC761_07655, IC761_14170, IC761_26835, IC761_31375, IC761_35715.
2-Chloro-5-methylmaleylacetate <=> 5-Methylmaleylacetate. 2-Chloro-5-methylmaleylacetate + NADH + H+ <=> 5-Methylmaleylacetate + NAD+ + Hydrochloric acid (R09223, EC 1.3.1.32). Catalysed by maleylacetate reductase: IC761_17715, IC761_35030.
5-Methylmaleylacetate <=> 2-Methyl-3-oxoadipate. 5-Methylmaleylacetate + NADH + H+ <=> 2-Methyl-3-oxoadipate + NAD+ (R09224, EC 1.3.1.32). Catalysed by maleylacetate reductase: IC761_17715, IC761_35030.
(S)-Limonene <=> (4S)-Limonene-1,2-epoxide. (S)-Limonene + NADH + H+ + Oxygen <=> (4S)-Limonene-1,2-epoxide + NAD+ + H2O (R09385, EC 1.14.13.107). Catalysed by limonene 1,2-monooxygenase: IC761_35520.
(S)-Limonene <=> (4S)-Limonene-1,2-epoxide. (S)-Limonene + NADPH + Oxygen + H+ <=> (4S)-Limonene-1,2-epoxide + NADP+ + H2O (R09389, EC 1.14.13.107). Catalysed by limonene 1,2-monooxygenase: IC761_35520.
(R)-Limonene <=> Limonene-1,2-epoxide. (R)-Limonene + NADPH + Oxygen + H+ <=> Limonene-1,2-epoxide + NADP+ + H2O (R09393, EC 1.14.13.107). Catalysed by limonene 1,2-monooxygenase: IC761_35520.
Methanesulfonic acid <=> Sulfite. Methanesulfonic acid + Reduced FMN + Oxygen <=> FMN + Sulfite + H2O + Formaldehyde (R10206, EC 1.14.14.34, 1.14.14.5). Catalysed by FMN reductase: IC761_30150; alkanesulfonate monooxygenase: ssuD (IC761_06600), IC761_28565.
Guanidine <=> Carboxyguanidine. ATP + Guanidine + HCO3- <=> ADP + Orthophosphate + Carboxyguanidine (R13626, EC 6.3.4.26). Catalysed by urea/guanidine carboxylase: IC761_30585.

Other genes on the map:
IC761_12185: fucose-binding protein [K02431; EC 5.1.3.29]
IC761_12255: (2Fe-2S)-binding protein [K04755]
IC761_03345: cupin domain-containing protein [K26933; EC 4.2.99.25]

This pathway is Microbial metabolism in diverse environments - Bradyrhizobium commune.
KEGG pathway bcou01120

Modules complete in this genome:
Pentose phosphate pathway (Pentose phosphate cycle) (M00004)
Pentose phosphate pathway, oxidative phase, glucose-6P => ribulose-5P (M00006)
Pentose phosphate pathway, non-oxidative phase, fructose-6P => ribose-5P (M00007)
Assimilatory sulfate reduction, sulfate => H2S (M00176)
Assimilatory nitrate reduction, nitrate => ammonia (M00531)
Sulfur oxidation, SOX system, thiosulfate => sulfate (M00595)
Catechol ortho-cleavage, catechol => 3-oxoadipate (M00568)
Phosphate acetyltransferase-acetate kinase pathway, acetyl-CoA => acetate (M00579)
CAM (Crassulacean acid metabolism), dark (M00168)
Reductive pentose phosphate cycle (Calvin cycle) (M00165)
CAM (Crassulacean acid metabolism), light (M00169)

Related pathways:
Glycolysis / Gluconeogenesis; Citrate cycle (TCA cycle); Pentose phosphate pathway; Fructose and mannose metabolism; Ascorbate and aldarate metabolism; Purine metabolism; Glycine, serine and threonine metabolism; Lysine biosynthesis; Lysine degradation; Tyrosine metabolism; Phenylalanine metabolism; Chlorocyclohexane and chlorobenzene degradation; Benzoate degradation; Fluorobenzoate degradation; Phosphonate and phosphinate metabolism; Inositol phosphate metabolism; Pyruvate metabolism; Xylene degradation; Toluene degradation; Chloroalkane and chloroalkene degradation; Naphthalene degradation; Aminobenzoate degradation; Glyoxylate and dicarboxylate metabolism; Nitrotoluene degradation; Styrene degradation; Methane metabolism; Carbon fixation by Calvin cycle; Other carbon fixation pathways; Vitamin B6 metabolism; Nicotinate and nicotinamide metabolism; Atrazine degradation; Limonene degradation; Pinene, camphor and geraniol degradation; Nitrogen metabolism; Sulfur metabolism; Caprolactam degradation
